Fatty acid biosynthesis in an organism or community that the file does not name
Subsystem of allOutput (diCenzo-GC/S_meliloti_pSymA_swapping), a genome-scale metabolic model of an organism or community that the file does not name. It holds 38 reactions and 39 genes.
The model file names no subsystems; reactions are grouped by the subsystem or pathway that their identifiers have in BiGG, VMH, KEGG or MetaCyc, so a group may be only a fragment of its pathway.

- (R)-3-Hydroxybutanoyl-[acyl-carrier protein] <-> H2O + But-2-enoyl-[acyl-carrier protein] in the cytosol. (3R)-3-Hydroxybutanoyl-[acyl-carrier-protein] hydro-lyase (EC 4.2.1.58), encoded by Annotated_BL225C.CDS.8276 or Annotated_BL225C.CDS.10489.
- NADH + H+ + But-2-enoyl-[acyl-carrier protein] -> NAD + Butyryl-ACP in the cytosol. Butyryl-[acyl-carrier protein]:malonyl-CoA (EC 1.3.1.9, 2.3.1.86), encoded by (Annotated_BL225C.CDS.7655 or Annotated_BL225C.CDS.10487) or (Annotated_BL225C.CDS.11282).
- H+ + Malonyl-acyl-carrierprotein- + Butyryl-ACP -> CO2 + ACP + 3-Oxohexanoyl-[acp] in the cytosol. butyryl-[acyl-carrier protein]:malonyl-[acyl-carrier-protein] (EC 2.3.1.179, 2.3.1.180, 2.3.1.41), encoded by (Annotated_BL225C.CDS.7989 and (Annotated_BL225C.CDS.7910 or Annotated_BL225C.CDS.8884 or Annotated_BL225C.CDS.8885)) or Annotated_BL225C.CDS.10488.
- NADP + D-3-Hydroxyhexanoyl-[acp] <-> NADPH + H+ + 3-Oxohexanoyl-[acp] in the cytosol. (3R)-3-Hydroxyhexanoyl-[acyl-carrier-protein]:NADP+ oxidoreductase (EC 1.1.1.100, 2.3.1.85, 2.3.1.86), encoded by (Annotated_BL225C.CDS.9974 or Annotated_BL225C.CDS.7476 or Annotated_BL225C.CDS.8579 or Annotated_BL225C.CDS.12239 or Annotated_BL225C.CDS.11895 or Annotated_BL225C.CDS.11781 or Annotated_BL225C.CDS.9510 or Annotated_BL225C.CDS.10534 or Annotated_BL225C.CDS.10604 or Annotated_BL225C.CDS.8758 or Annotated_BL225C.CDS.9282 or Annotated_BL225C.CDS.7908 or Annotated_BL225C.CDS.10198 or Annotated_BL225C.CDS.9513 or Annotated_BL225C.CDS.13631 or Annotated_BL225C.CDS.11763 or Annotated_BL225C.CDS.13170 or Annotated_BL225C.CDS.9484 or Annotated_BL225C.CDS.11895 or Annotated_BL225C.CDS.8583 or Annotated_BL225C.CDS.7583) or (Annotated_BL225C.CDS.10952 or Annotated_BL225C.CDS.11645 or Annotated_BL225C.CDS.3958).
- H+ + Malonyl-acyl-carrierprotein- + Dodecanoyl-ACP <-> CO2 + ACP + 3-oxotetradecanoyl-acp in the cytosol. dodecanoyl-[acyl-carrier-protein]:malonyl-[acyl-carrier-protein] (EC 2.3.1.179, 2.3.1.180, 2.3.1.41), encoded by (Annotated_BL225C.CDS.7989 and (Annotated_BL225C.CDS.7910 or Annotated_BL225C.CDS.8884 or Annotated_BL225C.CDS.8885)) or Annotated_BL225C.CDS.10488.
- NADP + HMA <-> NADPH + H+ + 3-oxotetradecanoyl-acp in the cytosol. (3R)-3-Hydroxytetradecanoyl-[acyl-carrier-protein]:NADP+ (EC 1.1.1.100, 2.3.1.85, 2.3.1.86), encoded by (Annotated_BL225C.CDS.9974 or Annotated_BL225C.CDS.7476 or Annotated_BL225C.CDS.8579 or Annotated_BL225C.CDS.12239 or Annotated_BL225C.CDS.11895 or Annotated_BL225C.CDS.11781 or Annotated_BL225C.CDS.9510 or Annotated_BL225C.CDS.10534 or Annotated_BL225C.CDS.10604 or Annotated_BL225C.CDS.8758 or Annotated_BL225C.CDS.9282 or Annotated_BL225C.CDS.7908 or Annotated_BL225C.CDS.10198 or Annotated_BL225C.CDS.9513 or Annotated_BL225C.CDS.13631 or Annotated_BL225C.CDS.11763 or Annotated_BL225C.CDS.13170 or Annotated_BL225C.CDS.9484 or Annotated_BL225C.CDS.11895 or Annotated_BL225C.CDS.8583 or Annotated_BL225C.CDS.7583) or (Annotated_BL225C.CDS.10952 or Annotated_BL225C.CDS.11645 or Annotated_BL225C.CDS.3958).
- H+ + Malonyl-acyl-carrierprotein- + Acetyl-ACP <-> CO2 + ACP + Acetoacetyl-ACP in the cytosol. Acyl-[acyl-carrier-protein]:malonyl-[acyl-carrier-protein] (EC 2.3.1.179, 2.3.1.180, 2.3.1.41), encoded by (Annotated_BL225C.CDS.7989 and (Annotated_BL225C.CDS.7910 or Annotated_BL225C.CDS.8884 or Annotated_BL225C.CDS.8885)) or Annotated_BL225C.CDS.10488.
- NADP + (R)-3-Hydroxybutanoyl-[acyl-carrier protein] <-> NADPH + H+ + Acetoacetyl-ACP in the cytosol. (3R)-3-Hydroxybutanoyl-[acyl-carrier protein]:NADP+ oxidoreductase (EC 1.1.1.100, 2.3.1.85, 2.3.1.86), encoded by (Annotated_BL225C.CDS.9974 or Annotated_BL225C.CDS.7476 or Annotated_BL225C.CDS.8579 or Annotated_BL225C.CDS.12239 or Annotated_BL225C.CDS.11895 or Annotated_BL225C.CDS.11781 or Annotated_BL225C.CDS.9510 or Annotated_BL225C.CDS.10534 or Annotated_BL225C.CDS.10604 or Annotated_BL225C.CDS.8758 or Annotated_BL225C.CDS.9282 or Annotated_BL225C.CDS.7908 or Annotated_BL225C.CDS.10198 or Annotated_BL225C.CDS.9513 or Annotated_BL225C.CDS.13631 or Annotated_BL225C.CDS.11763 or Annotated_BL225C.CDS.13170 or Annotated_BL225C.CDS.9484 or Annotated_BL225C.CDS.11895 or Annotated_BL225C.CDS.8583 or Annotated_BL225C.CDS.7583) or (Annotated_BL225C.CDS.10952 or Annotated_BL225C.CDS.11645 or Annotated_BL225C.CDS.3958).
- Acetyl-CoA + ACP <-> CoA + Acetyl-ACP in the cytosol. acetyl-CoA:[acyl-carrier-protein] S-acetyltransferase (EC 2.3.1.179, 2.3.1.180, 2.3.1.38), encoded by (Annotated_BL225C.CDS.7989 and (Annotated_BL225C.CDS.7910 or Annotated_BL225C.CDS.8884 or Annotated_BL225C.CDS.8885)) or Annotated_BL225C.CDS.10488.
- Malonyl-CoA + ACP <-> CoA + Malonyl-acyl-carrierprotein- in the cytosol. malonyl-ACP:[acyl-carrier-protein] transferase (EC 2.3.1.39, 2.3.1.85, 2.3.1.86), encoded by Annotated_BL225C.CDS.7907.
- H+ + Malonyl-acyl-carrierprotein- + Octanoyl-ACP -> CO2 + ACP + 3-oxodecanoyl-acp in the cytosol. Octanoyl-[acyl-carrier protein]:malonyl-[acyl-carrier-protein] (EC 2.3.1.179, 2.3.1.180, 2.3.1.41), encoded by (Annotated_BL225C.CDS.7989 and (Annotated_BL225C.CDS.7910 or Annotated_BL225C.CDS.8884 or Annotated_BL225C.CDS.8885)) or Annotated_BL225C.CDS.10488.
- NADP + (R)-3-Hydroxydecanoyl-[acyl-carrier protein] <-> NADPH + H+ + 3-oxodecanoyl-acp in the cytosol. (3R)-3-Hydroxydecanoyl-[acyl-carrier-protein]:NADP+ oxidoreductase (EC 1.1.1.100, 2.3.1.85, 2.3.1.86), encoded by (Annotated_BL225C.CDS.9974 or Annotated_BL225C.CDS.7476 or Annotated_BL225C.CDS.8579 or Annotated_BL225C.CDS.12239 or Annotated_BL225C.CDS.11895 or Annotated_BL225C.CDS.11781 or Annotated_BL225C.CDS.9510 or Annotated_BL225C.CDS.10534 or Annotated_BL225C.CDS.10604 or Annotated_BL225C.CDS.8758 or Annotated_BL225C.CDS.9282 or Annotated_BL225C.CDS.7908 or Annotated_BL225C.CDS.10198 or Annotated_BL225C.CDS.9513 or Annotated_BL225C.CDS.13631 or Annotated_BL225C.CDS.11763 or Annotated_BL225C.CDS.13170 or Annotated_BL225C.CDS.9484 or Annotated_BL225C.CDS.11895 or Annotated_BL225C.CDS.8583 or Annotated_BL225C.CDS.7583) or (Annotated_BL225C.CDS.10952 or Annotated_BL225C.CDS.11645 or Annotated_BL225C.CDS.3958).
- H+ + Myristoyl-ACP + Malonyl-acyl-carrierprotein- -> CO2 + ACP + 3-oxohexadecanoyl-acp in the cytosol. Tetradecanoyl-[acyl-carrier protein]:malonyl-[acyl-carrier-protein] (EC 2.3.1.179, 2.3.1.180, 2.3.1.41), encoded by (Annotated_BL225C.CDS.7989 and (Annotated_BL225C.CDS.7910 or Annotated_BL225C.CDS.8884 or Annotated_BL225C.CDS.8885)) or Annotated_BL225C.CDS.10488.
- NADP + R-3-hydroxypalmitoyl-acyl-carrierprotein- <-> NADPH + H+ + 3-oxohexadecanoyl-acp in the cytosol. (3R)-3-Hydroxypalmitoyl-[acyl-carrier-protein]:NADP+ oxidoreductase (EC 1.1.1.100, 2.3.1.85, 2.3.1.86), encoded by (Annotated_BL225C.CDS.9974 or Annotated_BL225C.CDS.7476 or Annotated_BL225C.CDS.8579 or Annotated_BL225C.CDS.12239 or Annotated_BL225C.CDS.11895 or Annotated_BL225C.CDS.11781 or Annotated_BL225C.CDS.9510 or Annotated_BL225C.CDS.10534 or Annotated_BL225C.CDS.10604 or Annotated_BL225C.CDS.8758 or Annotated_BL225C.CDS.9282 or Annotated_BL225C.CDS.7908 or Annotated_BL225C.CDS.10198 or Annotated_BL225C.CDS.9513 or Annotated_BL225C.CDS.13631 or Annotated_BL225C.CDS.11763 or Annotated_BL225C.CDS.13170 or Annotated_BL225C.CDS.9484 or Annotated_BL225C.CDS.11895 or Annotated_BL225C.CDS.8583 or Annotated_BL225C.CDS.7583) or (Annotated_BL225C.CDS.10952 or Annotated_BL225C.CDS.11645 or Annotated_BL225C.CDS.3958).
- H+ + Malonyl-acyl-carrierprotein- + Decanoyl-ACP -> CO2 + ACP + 3-oxododecanoyl-acp in the cytosol. Decanoyl-[acyl-carrier protein]:malonyl-[acyl-carrier-protein] (EC 2.3.1.179, 2.3.1.180, 2.3.1.41), encoded by (Annotated_BL225C.CDS.7989 and (Annotated_BL225C.CDS.7910 or Annotated_BL225C.CDS.8884 or Annotated_BL225C.CDS.8885)) or Annotated_BL225C.CDS.10488.
- NADP + D-3-Hydroxydodecanoyl-[acp] <-> NADPH + H+ + 3-oxododecanoyl-acp in the cytosol. (3R)-3-Hydroxydodecanoyl-[acyl-carrier-protein]:NADP+ oxidoreductase (EC 1.1.1.100, 2.3.1.85, 2.3.1.86), encoded by (Annotated_BL225C.CDS.9974 or Annotated_BL225C.CDS.7476 or Annotated_BL225C.CDS.8579 or Annotated_BL225C.CDS.12239 or Annotated_BL225C.CDS.11895 or Annotated_BL225C.CDS.11781 or Annotated_BL225C.CDS.9510 or Annotated_BL225C.CDS.10534 or Annotated_BL225C.CDS.10604 or Annotated_BL225C.CDS.8758 or Annotated_BL225C.CDS.9282 or Annotated_BL225C.CDS.7908 or Annotated_BL225C.CDS.10198 or Annotated_BL225C.CDS.9513 or Annotated_BL225C.CDS.13631 or Annotated_BL225C.CDS.11763 or Annotated_BL225C.CDS.13170 or Annotated_BL225C.CDS.9484 or Annotated_BL225C.CDS.11895 or Annotated_BL225C.CDS.8583 or Annotated_BL225C.CDS.7583) or (Annotated_BL225C.CDS.10952 or Annotated_BL225C.CDS.11645 or Annotated_BL225C.CDS.3958).
- H+ + Malonyl-acyl-carrierprotein- + Hexanoyl-ACP -> CO2 + ACP + 3-oxooctanoyl-acp in the cytosol. hexanoyl-[acyl-carrier protein]:malonyl-[acyl-carrier-protein] (EC 2.3.1.179, 2.3.1.180, 2.3.1.41), encoded by (Annotated_BL225C.CDS.7989 and (Annotated_BL225C.CDS.7910 or Annotated_BL225C.CDS.8884 or Annotated_BL225C.CDS.8885)) or Annotated_BL225C.CDS.10488.
- NADP + (R)-3-Hydroxyoctanoyl-[acyl-carrier protein] <-> NADPH + H+ + 3-oxooctanoyl-acp in the cytosol. (3R)-3-Hydroxyoctanoyl-[acyl-carrier-protein]:NADP+ oxidoreductase (EC 1.1.1.100, 2.3.1.85, 2.3.1.86), encoded by (Annotated_BL225C.CDS.9974 or Annotated_BL225C.CDS.7476 or Annotated_BL225C.CDS.8579 or Annotated_BL225C.CDS.12239 or Annotated_BL225C.CDS.11895 or Annotated_BL225C.CDS.11781 or Annotated_BL225C.CDS.9510 or Annotated_BL225C.CDS.10534 or Annotated_BL225C.CDS.10604 or Annotated_BL225C.CDS.8758 or Annotated_BL225C.CDS.9282 or Annotated_BL225C.CDS.7908 or Annotated_BL225C.CDS.10198 or Annotated_BL225C.CDS.9513 or Annotated_BL225C.CDS.13631 or Annotated_BL225C.CDS.11763 or Annotated_BL225C.CDS.13170 or Annotated_BL225C.CDS.9484 or Annotated_BL225C.CDS.11895 or Annotated_BL225C.CDS.8583 or Annotated_BL225C.CDS.7583) or (Annotated_BL225C.CDS.10952 or Annotated_BL225C.CDS.11645 or Annotated_BL225C.CDS.3958).
- NADPH + H+ + But-2-enoyl-[acyl-carrier protein] -> NADP + Butyryl-ACP in the cytosol. Butyryl-[acyl-carrier protein]:malonyl-CoA (EC 1.3.1.10), encoded by Annotated_BL225C.CDS.12904.
- D-3-Hydroxyhexanoyl-[acp] <-> H2O + (2E)-Hexenoyl-[acp] in the cytosol. (3R)-3-Hydroxybutanoyl-[acyl-carrier-protein] hydro-lyase (EC 2.3.1.85, 2.3.1.86, 4.2.1.58), encoded by Annotated_BL225C.CDS.8276 or Annotated_BL225C.CDS.10489.
- NADH + H+ + (2E)-Hexenoyl-[acp] -> NAD + Hexanoyl-ACP in the cytosol. Hexanoyl-[acyl-carrier protein]:malonyl-CoA (EC 1.3.1.9, 2.3.1.86), encoded by (Annotated_BL225C.CDS.7655 or Annotated_BL225C.CDS.10487) or (Annotated_BL225C.CDS.11282).
- NADPH + H+ + (2E)-Hexenoyl-[acp] -> NADP + Hexanoyl-ACP in the cytosol. Hexanoyl-[acyl-carrier protein]:oxoacyl- and enoyl-reducing and (EC 1.3.1.10, 1.3.1.39, 2.3.1.85), encoded by Annotated_BL225C.CDS.12904.
- D-3-Hydroxydodecanoyl-[acp] <-> H2O + (2E)-Dodecenoyl-[acp] in the cytosol. (3R)-3-Hydroxybutanoyl-[acyl-carrier-protein] hydro-lyase (EC 2.3.1.85, 2.3.1.86, 4.2.1.58), encoded by Annotated_BL225C.CDS.8276 or Annotated_BL225C.CDS.10489.
- NADH + H+ + (2E)-Dodecenoyl-[acp] -> NAD + Dodecanoyl-ACP in the cytosol. Dodecanoyl-[acyl-carrier protein]:malonyl-CoA (EC 1.3.1.9, 2.3.1.86), encoded by (Annotated_BL225C.CDS.7655 or Annotated_BL225C.CDS.10487) or (Annotated_BL225C.CDS.11282).
- NADPH + H+ + (2E)-Dodecenoyl-[acp] -> NADP + Dodecanoyl-ACP in the cytosol. Dodecanoyl-[acyl-carrier protein]: malonyl-CoA (EC 1.3.1.10, 1.3.1.39, 2.3.1.85), encoded by Annotated_BL225C.CDS.12904.
- R-3-hydroxypalmitoyl-acyl-carrierprotein- <-> H2O + (2E)-Hexadecenoyl-[acp] in the cytosol. (3R)-3-Hydroxypalmitoyl-[acyl-carrier-protein] hydro-lyase (EC 2.3.1.85, 2.3.1.86, 4.2.1.61), encoded by Annotated_BL225C.CDS.10489 or Annotated_BL225C.CDS.8276.
- NADH + H+ + (2E)-Hexadecenoyl-[acp] -> NAD + hexadecanoyl-acp in the cytosol. Hexadecanoyl-[acyl-carrier protein]:malonyl-CoA (EC 1.3.1.9, 2.3.1.86), encoded by (Annotated_BL225C.CDS.7655 or Annotated_BL225C.CDS.10487) or (Annotated_BL225C.CDS.11282).
- NADPH + H+ + (2E)-Hexadecenoyl-[acp] -> NADP + hexadecanoyl-acp in the cytosol. Hexadecanoyl-[acyl-carrier protein:malonyl-CoA (EC 1.3.1.10, 2.3.1.85), encoded by Annotated_BL225C.CDS.12904.
- (R)-3-Hydroxydecanoyl-[acyl-carrier protein] <-> H2O + (2E)-Decenoyl-[acp] in the cytosol. (3R)-3-Hydroxybutanoyl-[acyl-carrier-protein] hydro-lyase (EC 2.3.1.85, 2.3.1.86, 4.2.1.58), encoded by Annotated_BL225C.CDS.10489 or Annotated_BL225C.CDS.8276.
- NADH + H+ + (2E)-Decenoyl-[acp] -> NAD + Decanoyl-ACP in the cytosol. Decanoyl-[acyl-carrier protein]:malonyl-CoA (EC 1.3.1.9, 2.3.1.86), encoded by (Annotated_BL225C.CDS.7655 or Annotated_BL225C.CDS.10487) or (Annotated_BL225C.CDS.11282).
- NADPH + H+ + (2E)-Decenoyl-[acp] -> NADP + Decanoyl-ACP in the cytosol. Decanoyl-[acyl-carrier protein]:malonyl-CoA (EC 1.3.1.10, 2.3.1.85), encoded by Annotated_BL225C.CDS.12904.
- (R)-3-Hydroxyoctanoyl-[acyl-carrier protein] <-> H2O + (2E)-Octenoyl-[acp] in the cytosol. (3R)-3-Hydroxybutanoyl-[acyl-carrier-protein] hydro-lyase (EC 2.3.1.85, 2.3.1.86, 4.2.1.58), encoded by Annotated_BL225C.CDS.10489 or Annotated_BL225C.CDS.8276.
- NADH + H+ + (2E)-Octenoyl-[acp] -> NAD + Octanoyl-ACP in the cytosol. Octanoyl-[acyl-carrier protein]:malonyl-CoA (EC 1.3.1.9, 2.3.1.86), encoded by (Annotated_BL225C.CDS.7655 or Annotated_BL225C.CDS.10487) or (Annotated_BL225C.CDS.11282).
- NADPH + H+ + (2E)-Octenoyl-[acp] -> NADP + Octanoyl-ACP in the cytosol. Octanoyl-[acyl-carrier protein]:malonyl-CoA (EC 1.3.1.10, 1.3.1.39, 2.3.1.85), encoded by Annotated_BL225C.CDS.12904.
- HMA <-> H2O + (2E)-Tetradecenoyl-[acp] in the cytosol. (3R)-3-Hydroxypalmitoyl-[acyl-carrier-protein] hydro-lyase (EC 2.3.1.85, 2.3.1.86, 4.2.1.59), encoded by Annotated_BL225C.CDS.8276 or Annotated_BL225C.CDS.10489.
- NADH + H+ + (2E)-Tetradecenoyl-[acp] -> NAD + Myristoyl-ACP in the cytosol. Tetradecanoyl-[acyl-carrier protein]:malonyl-CoA (EC 1.3.1.9, 2.3.1.86), encoded by (Annotated_BL225C.CDS.7655 or Annotated_BL225C.CDS.10487) or (Annotated_BL225C.CDS.11282).
- NADP + Myristoyl-ACP <-> NADPH + H+ + (2E)-Tetradecenoyl-[acp] in the cytosol. Tetradecanoyl-[acyl-carrier protein]:malonyl-CoA (EC 1.3.1.10, 2.3.1.85), encoded by Annotated_BL225C.CDS.12904.
- CoA + H+ + ATP + Palmitate -> PPi + AMP + Palmitoyl-CoA in the cytosol. Palmitate:CoA ligase (AMP-forming) (EC 6.2.1.3), encoded by Annotated_BL225C.CDS.7927 or Annotated_BL225C.CDS.7267 or Annotated_BL225C.CDS.7644 or Annotated_BL225C.CDS.8576.

Genes: Annotated_BL225C.CDS.8276, Annotated_BL225C.CDS.10489, Annotated_BL225C.CDS.7927, Annotated_BL225C.CDS.7267, Annotated_BL225C.CDS.7644, Annotated_BL225C.CDS.8576, Annotated_BL225C.CDS.7655, Annotated_BL225C.CDS.10487, Annotated_BL225C.CDS.11282, Annotated_BL225C.CDS.9974, Annotated_BL225C.CDS.7476, Annotated_BL225C.CDS.8579, Annotated_BL225C.CDS.12239, Annotated_BL225C.CDS.11895, Annotated_BL225C.CDS.11781, Annotated_BL225C.CDS.9510, Annotated_BL225C.CDS.10534, Annotated_BL225C.CDS.10604, Annotated_BL225C.CDS.8758, Annotated_BL225C.CDS.9282, Annotated_BL225C.CDS.7908, Annotated_BL225C.CDS.10198, Annotated_BL225C.CDS.9513, Annotated_BL225C.CDS.13631, Annotated_BL225C.CDS.11763, Annotated_BL225C.CDS.13170, Annotated_BL225C.CDS.9484, Annotated_BL225C.CDS.8583, Annotated_BL225C.CDS.7583, Annotated_BL225C.CDS.10952, Annotated_BL225C.CDS.11645, Annotated_BL225C.CDS.3958, Annotated_BL225C.CDS.7989, Annotated_BL225C.CDS.7910, Annotated_BL225C.CDS.8884, Annotated_BL225C.CDS.8885, Annotated_BL225C.CDS.10488, Annotated_BL225C.CDS.12904, Annotated_BL225C.CDS.7907